One subsystem of AGORA2 Bacillus cereus HuA4 10, a genome-scale metabolic model of Bacillus cereus HuA4 10, version 2.01: 3 reactions and 1 gene.

- 3-Fluorocyclohexadiene-cis,cis-1,2-diol-1-carboxylate + NAD+ → 3-Fluorocatechol + CO2 + NADH in the cytosol. 3-fluorocyclohexadiene-cis,cis-1,2-diol-1-carboxylate:NAD+oxidoreductase (decarboxylating), encoded by WP_002148104.1.
- 4-Fluorocyclohexadiene-cis,cis-1,2-diol-1-carboxylate + NAD+ ⇌ 4-Fluorocatechol + CO2 + NADH in the cytosol. 4-fluorocyclohexadiene-cis,cis-1,2-diol-1-carboxylate:NAD+oxidoreductase (decarboxylating), encoded by WP_002148104.1.
- 5-Fluorocyclohexadiene-cis,cis-1,2-diol-1-carboxylate + NAD+ ⇌ 4-Fluorocatechol + CO2 + NADH in the cytosol. 5-Fluorocyclohexadiene-cis,cis-1,2-diol-1-carboxylate:NAD+oxidoreductase (decarboxylating), encoded by WP_002148104.1.

Subsystem: Fluorobenzoate degradation